One subsystem of PC (cumbof/muODE), a genome-scale metabolic model of an organism or community that the file does not name: 3 reactions and 1 gene.

1. rxn04674, EC 2.1.1.163
   S-Adenosyl-L-methionine + Demethylphylloquinone => H+ + S-Adenosyl-homocysteine + Vitamin K1  (cytosol)
   Genes: CP102288_1_1533

2. S-adenosylmethione:2-demthylmenaquinole methyltransferase (menaquinone 8), EC 2.1.1.163
   S-Adenosyl-L-methionine + 2-Demethylmenaquinol 8 => H+ + S-Adenosyl-homocysteine + Menaquinol 8  (cytosol)
   Genes: CP102288_1_1533

3. RXN-9220, EC 2.1.1.163
   S-Adenosyl-L-methionine + 2-[(2E,6E,10E,14E,18E)-3,7,11,15,19,23-hexamethyltetracosa-2,6,10,14,18,22-hexaen-1-yl]naphthalene-1,4-diol => H+ + S-Adenosyl-homocysteine + Menaquinol6  (cytosol)
   Genes: CP102288_1_1533

Subsystem: menaquinol-4 biosynthesis I